Pathway: Phenylalanine metabolism - Niallia sp. Kr1
KEGG pathway niak00360
Organism: Niallia sp. Kr1 (Prokaryotes > Bacteria > Bacilli > Niallia)
The steps and any description are KEGG's general ones. This genome's genes are matched to them by orthology.
Only part of this genome's gene assignments is listed here.
Class: Metabolism > Amino acid metabolism

Reactions
Phenylpyruvate <=> L-Phenylalanine. L-Phenylalanine + 2-Oxoglutarate <=> Phenylpyruvate + L-Glutamate (R00694, EC 2.6.1.9). Catalysed by histidinol-phosphate aminotransferase: hisC (Q5760_02970), hisC (Q5760_17580).
